Galactose metabolism - Bifidobacterium animalis subsp. animalis ATCC 25527
KEGG pathway bni00052
Organism: Bifidobacterium animalis subsp. animalis ATCC 25527 (Prokaryotes > Bacteria > Actinomycetota > Bifidobacterium)
The steps and any description are KEGG's general ones. This genome's genes are matched to them by orthology.
Class: Metabolism > Carbohydrate metabolism

[Galactose degradation, Leloir pathway, galactose => alpha-D-glucose-1P (module M00632, complete in this genome)]
Step 1: D-Galactose <=> alpha-D-Galactose (R10619, EC 5.1.3.3). Catalysed by aldose 1-epimerase: BANAN_05740.
Step 2: alpha-D-Galactose => alpha-D-Galactose 1-phosphate. ATP + alpha-D-Galactose <=> ADP + alpha-D-Galactose 1-phosphate (R01092, EC 2.7.1.6). Catalysed by galactokinase: BANAN_06585.
Step 3: alpha-D-Galactose 1-phosphate + UDP-glucose <=> UDP-alpha-D-galactose + D-Glucose 1-phosphate. UDP-glucose + alpha-D-Galactose 1-phosphate <=> D-Glucose 1-phosphate + UDP-alpha-D-galactose (R00955, EC 2.7.7.12). Catalysed by UDPglucose--hexose-1-phosphate uridylyltransferase: BANAN_06590.
Step 4: UDP-alpha-D-galactose <=> UDP-glucose. UDP-glucose <=> UDP-alpha-D-galactose (R00291, EC 5.1.3.2). Catalysed by UDP-glucose 4-epimerase: BANAN_02400.

[Further reactions]
  UDP-alpha-D-galactose <=> UDP-alpha-D-galactofuranose (R00505, EC 5.4.99.9). Catalysed by UDP-galactopyranose mutase: BANAN_07280.
  Lactose => alpha-D-Glucose + D-Galactose. Lactose + H2O <=> alpha-D-Glucose + D-Galactose (R01678, EC 3.2.1.23). Catalysed by beta-galactosidase: BANAN_01400, BANAN_02475.
  Galactan => D-Galactose. Galactan + H2O <=> D-Galactose + Galactan (R01105, EC 3.2.1.23). Catalysed by beta-galactosidase: BANAN_01400, BANAN_02475.
  alpha-D-Galactosyl-(1->3)-1D-myo-inositol <=> D-Galactose + myo-Inositol. alpha-D-Galactosyl-(1->3)-1D-myo-inositol + H2O <=> myo-Inositol + D-Galactose (R01194, EC 3.2.1.22). Catalysed by alpha-galactosidase: BANAN_07390, BANAN_07690.
  Raffinose => Sucrose. Raffinose + H2O <=> D-Galactose + Sucrose (R01103, EC 3.2.1.22). Catalysed by alpha-galactosidase: BANAN_07390, BANAN_07690.
  Sucrose => D-Glucose + D-Fructose. Sucrose + H2O <=> D-Fructose + D-Glucose (R00801, EC 3.2.1.10, 3.2.1.20, 3.2.1.26). Catalysed by oligo-1,6-glucosidase: BANAN_07650; alpha-glucosidase: BANAN_07580, BANAN_07545; beta-fructofuranosidase: BANAN_06065.
  Raffinose => Melibiose. Raffinose + H2O <=> Melibiose + D-Fructose (R02410, EC 3.2.1.26). Catalysed by beta-fructofuranosidase: BANAN_06065.
  Melibiose => D-Galactose + D-Glucose. Melibiose + H2O <=> D-Galactose + D-Glucose (R01101, EC 3.2.1.22). Catalysed by alpha-galactosidase: BANAN_07390, BANAN_07690.
  Stachyose => D-Galactose + Raffinose. Stachyose + H2O <=> Raffinose + D-Galactose (R03634, EC 3.2.1.22). Catalysed by alpha-galactosidase: BANAN_07390, BANAN_07690.
  Stachyose => D-Gal alpha 1->6D-Gal alpha 1->6D-Glucose. Stachyose + H2O <=> D-Gal alpha 1->6D-Gal alpha 1->6D-Glucose + D-Fructose (R03635, EC 3.2.1.26). Catalysed by beta-fructofuranosidase: BANAN_06065.
  D-Gal alpha 1->6D-Gal alpha 1->6D-Glucose => Melibiose + D-Galactose. D-Gal alpha 1->6D-Gal alpha 1->6D-Glucose + H2O <=> D-Galactose + Melibiose (R05549, EC 3.2.1.22). Catalysed by alpha-galactosidase: BANAN_07390, BANAN_07690.
  D-Glucose 1-phosphate <=> UDP-glucose. UTP + D-Glucose 1-phosphate <=> Diphosphate + UDP-glucose (R00289, EC 2.7.7.9). Catalysed by UTP--glucose-1-phosphate uridylyltransferase: BANAN_04000.
  D-Glucose 1-phosphate <=> alpha-D-Glucose 6-phosphate (R00959, EC 5.4.2.2). Catalysed by phosphoglucomutase: BANAN_02210.
  3-beta-D-Galactosyl-sn-glycerol <=> Glycerol + D-Galactose. 3-beta-D-Galactosyl-sn-glycerol + H2O <=> D-Galactose + Glycerol (R01104, EC 3.2.1.22). Catalysed by alpha-galactosidase: BANAN_07390, BANAN_07690.
  Epimelibiose <=> D-Mannose + D-Galactose. Epimelibiose + H2O <=> D-Mannose + D-Galactose (R01329, EC 3.2.1.22). Catalysed by alpha-galactosidase: BANAN_07390, BANAN_07690.
  Melibiitol <=> D-Sorbitol + D-Galactose. Melibiitol + H2O <=> D-Sorbitol + D-Galactose (R02926, EC 3.2.1.22). Catalysed by alpha-galactosidase: BANAN_07390, BANAN_07690.

[Modules complete in this genome]
  Galactose degradation, Leloir pathway, galactose => alpha-D-glucose-1P (M00632)
  UDP-Gal biosynthesis, Gal => UDP-Gal (M00554)
  UDP-Galf biosynthesis, UDP-Glc => UDP-Galf (M01004)
